AGORA2 Acinetobacter baumannii ABNIH25: Transport, periplasmatic (part 1 of 2)
Organism: Acinetobacter baumannii ABNIH25
305 reactions.

1. 2-Hydroxyphenylacetate diffusion extracellular to periplasm
   2-Hydroxyphenylacetate [extracellular space] <-> 2-Hydroxyphenylacetate [periplasm]

2. 2-Hydroxyphenylacetate transport in via proton symport reversible, periplasmatic
   2-Hydroxyphenylacetate [periplasm] + H+ [periplasm] <-> 2-Hydroxyphenylacetate [cytosol] + H+ [cytosol]

3. 4-Aminobutanoate diffusion extracellular to periplasm
   4-Aminobutanoate [extracellular space] <-> 4-Aminobutanoate [periplasm]

4. Transport of 4-Aminobutyrate  via Proton Symport, Reversible, periplasmatic
   4-Aminobutanoate [periplasm] + H+ [periplasm] <-> 4-Aminobutanoate [cytosol] + H+ [cytosol]

5. 4-hydroxyphenylacetate diffusion extracellular to periplasm
   4-hydroxyphenylacetate [extracellular space] <-> 4-hydroxyphenylacetate [periplasm]

6. hydroxyphenylacetate transport in via proton symporter, periplasmatic
   4-hydroxyphenylacetate [periplasm] + H+ [periplasm] <-> 4-hydroxyphenylacetate [cytosol] + H+ [cytosol]

7. 7-Aminoclonazepam diffusion extracellular to periplasm
   7-Aminoclonazepam [extracellular space] <-> 7-Aminoclonazepam [periplasm]

8. 7-Aminoclonazepam transport, reversible, hypothetical reaction, periplasmatic
   7-Aminoclonazepam [periplasm] <-> 7-Aminoclonazepam [cytosol]

9. acetoacetate diffusion extracellular to periplasm
   Acetoacetate [extracellular space] <-> Acetoacetate [periplasm]

10. Acetoacetate Transport via Proton Symport, periplasmatic
   Acetoacetate [periplasm] + H+ [periplasm] <-> Acetoacetate [cytosol] + H+ [cytosol]

11. acetaldehyde diffusion extracellular to periplasm
   Acetaldehyde [extracellular space] <-> Acetaldehyde [periplasm]

12. Acetaldehyde Reversible Transport, periplasmatic
   Acetaldehyde [periplasm] <-> Acetaldehyde [cytosol]

13. N-acetyl-D-glucosamine diffusion extracellular to periplasm
   N-acetyl-D-glucosamine [extracellular space] <-> N-acetyl-D-glucosamine [periplasm]

14. N-Acetyl-D-glucosamine transport via PEP:Pyr PTS, periplasmatic
   N-acetyl-D-glucosamine [periplasm] + Phosphoenolpyruvate [cytosol] -> N-acetyl-D-glucosamine 6-phosphate(2-) [cytosol] + Pyruvate [cytosol]

15. acetate diffusion extracellular to periplasm
   Acetate [extracellular space] <-> Acetate [periplasm]

16. acetate transporter, periplasmatic
   Acetate [periplasm] <-> Acetate [cytosol]

17. Adenine diffusion extracellular to periplasm
   Adenine [extracellular space] <-> Adenine [periplasm]

18. Adenosylcobalamin diffusion extracellular to periplasm
   Adenosylcobalamin [extracellular space] <-> Adenosylcobalamin [periplasm]

19. Adenosylcobalamin transport via ABC system, periplasmatic
   Adenosylcobalamin [periplasm] + ATP [cytosol] + H2O [cytosol] -> Adenosylcobalamin [cytosol] + ADP [cytosol] + H+ [cytosol] + phosphate [cytosol]

20. 2-Oxoglutarate diffusion extracellular to periplasm
   2-Oxoglutarate [extracellular space] <-> 2-Oxoglutarate [periplasm]

21. 2-oxoglutarate reversible transport via symport, periplasmatic
   2-Oxoglutarate [periplasm] + H+ [periplasm] <-> 2-Oxoglutarate [cytosol] + H+ [cytosol]

22. L-alanyl-L-aspartate diffusion extracellular to periplasm
   L-alanyl-L-aspartate [extracellular space] <-> L-alanyl-L-aspartate [periplasm]

23. L-alanyl-L-aspartate transport via ABC system, periplasmatic
   L-alanyl-L-aspartate [periplasm] + ATP [cytosol] + H2O [cytosol] -> ADP [cytosol] + L-alanyl-L-aspartate [cytosol] + H+ [cytosol] + phosphate [cytosol]

24. L-alanyl-L-glutamine diffusion extracellular to periplasm
   L-alanyl-L-glutamine [extracellular space] <-> L-alanyl-L-glutamine [periplasm]

25. L-alanyl-L-glutamine transport via ABC system, periplasmatic
   L-alanyl-L-glutamine [periplasm] + ATP [cytosol] + H2O [cytosol] -> ADP [cytosol] + L-alanyl-L-glutamine [cytosol] + H+ [cytosol] + phosphate [cytosol]

26. L-alanyl-L-glutamate diffusion extracellular to periplasm
   L-alanyl-L-glutamate [extracellular space] <-> L-alanyl-L-glutamate [periplasm]

27. L-alanyl-L-glutamate transport via ABC system, periplasmatic
   L-alanyl-L-glutamate [periplasm] + ATP [cytosol] + H2O [cytosol] -> ADP [cytosol] + L-alanyl-L-glutamate [cytosol] + H+ [cytosol] + phosphate [cytosol]

28. L-alanylglycine diffusion extracellular to periplasm
   L-alanylglycine [extracellular space] <-> L-alanylglycine [periplasm]

29. L-alanylglycine transport via ABC system, periplasmatic
   L-alanylglycine [periplasm] + ATP [cytosol] + H2O [cytosol] -> ADP [cytosol] + L-alanylglycine [cytosol] + H+ [cytosol] + phosphate [cytosol]

30. L-alanyl-L-histidine diffusion extracellular to periplasm
   L-alanyl-L-histidine [extracellular space] <-> L-alanyl-L-histidine [periplasm]

31. L-alanyl-L-histidine transport via ABC system, periplasmatic
   L-alanyl-L-histidine [periplasm] + ATP [cytosol] + H2O [cytosol] -> ADP [cytosol] + L-alanyl-L-histidine [cytosol] + H+ [cytosol] + phosphate [cytosol]

32. L-alanyl-L-leucine diffusion extracellular to periplasm
   L-alanyl-L-leucine [extracellular space] <-> L-alanyl-L-leucine [periplasm]

33. L-alanyl-L-leucine transport via ABC system, periplasmatic
   L-alanyl-L-leucine [periplasm] + ATP [cytosol] + H2O [cytosol] -> ADP [cytosol] + L-alanyl-L-leucine [cytosol] + H+ [cytosol] + phosphate [cytosol]

34. L-alanyl-L-threonine diffusion extracellular to periplasm
   L-alanyl-L-threonine [extracellular space] <-> L-alanyl-L-threonine [periplasm]

35. L-alanyl-L-threonine transport via ABC system, periplasmatic
   L-alanyl-L-threonine [periplasm] + ATP [cytosol] + H2O [cytosol] -> ADP [cytosol] + L-alanyl-L-threonine [cytosol] + H+ [cytosol] + phosphate [cytosol]

36. D-alanine diffusion extracellular to periplasm
   D-alanine [extracellular space] <-> D-alanine [periplasm]

37. D-Alanine Transport via Proton Symport, periplasmatic
   D-alanine [periplasm] + H+ [periplasm] <-> D-alanine [cytosol] + H+ [cytosol]

38. L-alanine diffusion extracellular to periplasm
   L-alanine [extracellular space] <-> L-alanine [periplasm]

39. Transport of Alanine via Pat4, periplasmatic
   L-alanine [periplasm] <-> L-alanine [cytosol]

40. L-alanine transport in via proton symport, periplasmatic
   L-alanine [periplasm] + H+ [periplasm] -> L-alanine [cytosol] + H+ [cytosol]

41. Alanine-Sodium Symporter, periplasmatic
   L-alanine [periplasm] + Sodium [periplasm] -> L-alanine [cytosol] + Sodium [cytosol]

42. Allantoin diffusion extracellular to periplasm
   Allantoin [extracellular space] <-> Allantoin [periplasm]

43. Allatoin transport in via proton symport, periplasmatic
   Allantoin [periplasm] + H+ [periplasm] <-> Allantoin [cytosol] + H+ [cytosol]

44. 7-Amino Nitrozepam diffusion extracellular to periplasm
   7-Amino Nitrozepam [extracellular space] <-> 7-Amino Nitrozepam [periplasm]

45. 7-Amino Nitrozepam transport, reversible, hypothetical reaction, periplasmatic
   7-Amino Nitrozepam [periplasm] <-> 7-Amino Nitrozepam [cytosol]

46. Arbutin diffusion extracellular to periplasm
   Arbutin [extracellular space] <-> Arbutin [periplasm]

47. arbutin transport via PEP:Pyr PTS, periplasmatic
   Arbutin [periplasm] + Phosphoenolpyruvate [cytosol] -> Arbutin 6-phosphate [cytosol] + Pyruvate [cytosol]

48. L-arginine diffusion extracellular to periplasm
   L-arginine [extracellular space] <-> L-arginine [periplasm]

49. L arginine transport in via proton symport, periplasmatic
   L-arginine [periplasm] + H+ [periplasm] -> L-arginine [cytosol] + H+ [cytosol]

50. Y+Lat2 Utilized Transport, periplasmatic
   L-arginine [periplasm] + Ornithine [cytosol] <-> L-arginine [cytosol] + Ornithine [periplasm]

51. ornithine transport via ABC system, periplasmatic, EC 3.6.3.21
   ATP [cytosol] + H2O [cytosol] + Ornithine [periplasm] -> ADP [cytosol] + H+ [cytosol] + Ornithine [cytosol] + phosphate [cytosol]

52. Ornithine diffusion extracellular to periplasm
   Ornithine [extracellular space] <-> Ornithine [periplasm]

53. L-aspartate diffusion extracellular to periplasm
   L-aspartate [extracellular space] <-> L-aspartate [periplasm]

54. L-aspartate transport via ABC system, periplasmatic, EC 3.6.3.21
   L-aspartate [periplasm] + ATP [cytosol] + H2O [cytosol] -> ADP [cytosol] + L-aspartate [cytosol] + H+ [cytosol] + phosphate [cytosol]

55. L-aspartate reversible transport via proton symport, periplasmatic
   L-aspartate [periplasm] + H+ [periplasm] <-> L-aspartate [cytosol] + H+ [cytosol]

56. Aspartate transport via proton symport (2 H) irreversible, periplasmatic
   L-aspartate [periplasm] + 2 H+ [periplasm] -> L-aspartate [cytosol] + 2 H+ [cytosol]

57. (R)-3-hydroxybutyrate diffusion extracellular to periplasm
   (R)-3-hydroxybutyrate [extracellular space] <-> (R)-3-hydroxybutyrate [periplasm]

58. Transport of (R)-3-hydroxybutanoate [extraorganism-cytosol](passive), periplasmatic
   (R)-3-hydroxybutyrate [periplasm] <-> (R)-3-hydroxybutyrate [cytosol]

59. butanesulfonate diffusion extracellular to periplasm
   butanesulfonate [extracellular space] <-> butanesulfonate [periplasm]

60. butanesulfonate transport via ABC system, periplasmatic
   ATP [cytosol] + butanesulfonate [periplasm] + H2O [cytosol] -> ADP [cytosol] + butanesulfonate [cytosol] + H+ [cytosol] + phosphate [cytosol]

61. butyrate diffusion extracellular to periplasm
   Butyrate [extracellular space] <-> Butyrate [periplasm]

62. Butyrate Transport via Proton Symport, Reversible, periplasmatic
   Butyrate [periplasm] + H+ [periplasm] <-> Butyrate [cytosol] + H+ [cytosol]

63. calcium(2+) diffusion extracellular to periplasm, EC 3.6.3.8
   calcium(2+) [extracellular space] <-> calcium(2+) [periplasm]

64. Calcium transport via proton antiport, irreversible, periplasmatic
   calcium(2+) [periplasm] + H+ [cytosol] -> calcium(2+) [cytosol] + H+ [periplasm]

65. Cob(I)alamin diffusion extracellular to periplasm
   Cob(I)alamin [extracellular space] <-> Cob(I)alamin [periplasm]

66. Cob(1)alamin transport via ABC system, periplasmatic, EC 3.6.3.33
   ATP [cytosol] + Cob(I)alamin [periplasm] + H2O [cytosol] -> ADP [cytosol] + Cob(I)alamin [cytosol] + H+ [cytosol] + phosphate [cytosol]

67. Cob(II)alamin diffusion extracellular to periplasm
   Cob(II)alamin [extracellular space] <-> Cob(II)alamin [periplasm]

68. Cob(II)alamin transport via ABC system, periplasmatic
   ATP [cytosol] + Cob(II)alamin [periplasm] + H2O [cytosol] -> ADP [cytosol] + Cob(II)alamin [cytosol] + H+ [cytosol] + phosphate [cytosol]

69. cadmium transport out via ABC system, periplasmatic
   ATP [cytosol] + Cadmium [cytosol] + H2O [cytosol] -> ADP [cytosol] + Cadmium [periplasm] + H+ [cytosol] + phosphate [cytosol]

70. cadmium transport out via antiport, reversible, periplasmatic
   Cadmium [cytosol] + H+ [periplasm] + potassium [periplasm] <-> Cadmium [periplasm] + H+ [cytosol] + potassium [cytosol]

71. Cadmium diffusion extracellular to periplasm
   Cadmium [extracellular space] <-> Cadmium [periplasm]

72. potassium transport via uniport reversible (facilitated diffusion), periplasmatic
   potassium [periplasm] <-> potassium [cytosol]

73. potassium proton antiporter irreversible, periplasmatic
   H+ [periplasm] + potassium [cytosol] -> H+ [cytosol] + potassium [periplasm]

74. potassium diffusion extracellular to periplasm
   potassium [extracellular space] <-> potassium [periplasm]

75. ZN2t4, periplasmatic
   H+ [periplasm] + potassium [periplasm] + Zinc [cytosol] <-> H+ [cytosol] + potassium [cytosol] + Zinc [periplasm]

76. Zinc diffusion extracellular to periplasm
   Zinc [extracellular space] <-> Zinc [periplasm]

77. zinc transport via ABC system, periplasmatic, EC 3.6.3.5
   ATP [cytosol] + H2O [cytosol] + Zinc [periplasm] -> ADP [cytosol] + H+ [cytosol] + phosphate [cytosol] + Zinc [cytosol]

78. L-cysteinylglycine diffusion extracellular to periplasm
   L-cysteinylglycine [extracellular space] <-> L-cysteinylglycine [periplasm]

79. L-cysteinylglycine transport via ABC system, periplasmatic
   ATP [cytosol] + L-cysteinylglycine [periplasm] + H2O [cytosol] -> ADP [cytosol] + L-cysteinylglycine [cytosol] + H+ [cytosol] + phosphate [cytosol]

80. Chloramphenicol diffusion extracellular to periplasm
   Chloramphenicol [extracellular space] <-> Chloramphenicol [periplasm]

81. Chloramphenicol transport, reversible, hypothetical reaction, periplasmatic
   Chloramphenicol [periplasm] <-> Chloramphenicol [cytosol]

82. Choline diffusion extracellular to periplasm
   Choline [extracellular space] <-> Choline [periplasm]

83. choline transport via proton symport, reversible, periplasmatic
   Choline [periplasm] + H+ [periplasm] <-> Choline [cytosol] + H+ [cytosol]

84. Citrate diffusion extracellular to periplasm
   Citrate [extracellular space] <-> Citrate [periplasm]

85. iron (III) dicitrate transport via ABC system, periplasmatic
   ATP [cytosol] + 2 Citrate [periplasm] + Fe3+ [periplasm] + H2O [cytosol] -> ADP [cytosol] + 2 Citrate [cytosol] + Fe3+ [cytosol] + H+ [cytosol] + phosphate [cytosol]

86. Chloride diffusion extracellular to periplasm
   Chloride [extracellular space] <-> Chloride [periplasm]

87. Major Facilitator(MFS) TCDB:2.A.1.14.6, periplasmatic
   Chloride [periplasm] <-> Chloride [cytosol]

88. carbon dioxide diffusion extracellular to periplasm
   CO2 [extracellular space] <-> CO2 [periplasm]

89. CO2 Transporter via Diffusion, periplasmatic
   CO2 [periplasm] <-> CO2 [cytosol]

90. Co2+ diffusion extracellular to periplasm
   Co2+ [extracellular space] <-> Co2+ [periplasm]

91. cobalt transport in/out via permease (no H+), periplasmatic
   Co2+ [cytosol] <-> Co2+ [periplasm]

92. cytosine diffusion extracellular to periplasm
   cytosine [extracellular space] <-> cytosine [periplasm]

93. cytosine transport in via proton symport, periplasmatic
   cytosine [periplasm] + H+ [periplasm] -> cytosine [cytosol] + H+ [cytosol]

94. Cu2+ diffusion extracellular to periplasm
   Cu2+ [extracellular space] <-> Cu2+ [periplasm]

95. Copper transport via ABC system, periplasmatic
   ATP [cytosol] + Cu2+ [periplasm] + H2O [cytosol] -> ADP [cytosol] + Cu2+ [cytosol] + H+ [cytosol] + phosphate [cytosol]

96. Copper export via ATPase, periplasmatic
   ATP [cytosol] + Cu2+ [cytosol] + H2O [cytosol] -> ADP [cytosol] + Cu2+ [periplasm] + H+ [cytosol] + phosphate [cytosol]

97. Cyanate diffusion extracellular to periplasm
   Cyanate [extracellular space] <-> Cyanate [periplasm]

98. Cyanate transport via proton symport, periplasmatic
   Cyanate [periplasm] + H+ [periplasm] -> Cyanate [cytosol] + H+ [cytosol]

99. Clonazepam diffusion extracellular to periplasm
   Clonazepam [extracellular space] <-> Clonazepam [periplasm]

100. Clonazepam transport, reversible, hypothetical reaction, periplasmatic
   Clonazepam [periplasm] <-> Clonazepam [cytosol]

101. ethanesulfonate diffusion extracellular to periplasm
   ethanesulfonate [extracellular space] <-> ethanesulfonate [periplasm]

102. ethanesulfonate transport via ABC system, periplasmatic
   ATP [cytosol] + ethanesulfonate [periplasm] + H2O [cytosol] -> ADP [cytosol] + ethanesulfonate [cytosol] + H+ [cytosol] + phosphate [cytosol]

103. ethanol diffusion extracellular to periplasm
   Ethanol [extracellular space] <-> Ethanol [periplasm]

104. ethanol reversible transport via proton symport, periplasmatic
   Ethanol [periplasm] + H+ [periplasm] <-> Ethanol [cytosol] + H+ [cytosol]

105. Fe2+ diffusion extracellular to periplasm
   Fe2+ [extracellular space] <-> Fe2+ [periplasm]

106. iron (II) transport via ABC system, periplasmatic
   ATP [cytosol] + Fe2+ [periplasm] + H2O [cytosol] -> ADP [cytosol] + Fe2+ [cytosol] + H+ [cytosol] + phosphate [cytosol]

107. Fe3+ diffusion extracellular to periplasm
   Fe3+ [extracellular space] <-> Fe3+ [periplasm]

108. iron (III) transport via ABC system, periplasmatic, EC 3.6.3.30
   ATP [cytosol] + Fe3+ [periplasm] + H2O [cytosol] -> ADP [cytosol] + Fe3+ [cytosol] + H+ [cytosol] + phosphate [cytosol]

109. Ferrichrome diffusion extracellular to periplasm
   Ferrichrome [extracellular space] <-> Ferrichrome [periplasm]

110. Ferrichrome transport via ABC module, periplasmatic, EC 3.6.3.34
   ATP [cytosol] + Ferrichrome [periplasm] + H2O [cytosol] -> ADP [cytosol] + Ferrichrome [cytosol] + H+ [cytosol] + phosphate [cytosol]

111. D-Fructose diffusion extracellular to periplasm
   D-Fructose [extracellular space] <-> D-Fructose [periplasm]

112. D-fructose transport via PEP:Pyr PTS, periplasmatic
   D-Fructose [periplasm] + Phosphoenolpyruvate [cytosol] -> D-Fructose 1-phosphate [cytosol] + Pyruvate [cytosol]

113. Fumarate diffusion extracellular to periplasm
   Fumarate [extracellular space] <-> Fumarate [periplasm]

114. Fumarate transport via proton symport (2 H), periplasmatic
   Fumarate [periplasm] + 2 H+ [periplasm] -> Fumarate [cytosol] + 2 H+ [cytosol]

115. Fumarate transport via diffusion, periplasmatic
   Fumarate [cytosol] <-> Fumarate [periplasm]

116. D-Galactonate diffusion extracellular to periplasm
   D-Galactonate [extracellular space] <-> D-Galactonate [periplasm]

117. D-galactonate transport via proton symport, reversible, periplasmatic
   D-Galactonate [periplasm] + H+ [periplasm] <-> D-Galactonate [cytosol] + H+ [cytosol]

118. galactitol diffusion extracellular to periplasm
   galactitol [extracellular space] <-> galactitol [periplasm]

119. Galactitol transport via PEP:Pyr PTS, periplasmatic
   galactitol [periplasm] + Phosphoenolpyruvate [cytosol] -> Galactitol 1-phosphate [cytosol] + Pyruvate [cytosol]

120. D-Glucosamine diffusion extracellular to periplasm
   D-Glucosamine [extracellular space] <-> D-Glucosamine [periplasm]

121. D-glucosamine transport via PEP:Pyr PTS, periplasmatic
   D-Glucosamine [periplasm] + Phosphoenolpyruvate [cytosol] -> D-Glucosamine 6-phosphate [cytosol] + Pyruvate [cytosol]

122. glycolaldehyde diffusion extracellular to periplasm
   glycolaldehyde [extracellular space] <-> glycolaldehyde [periplasm]

123. Glycoaldehydye reversible transport, periplasmatic
   glycolaldehyde [periplasm] <-> glycolaldehyde [cytosol]

124. D-gluconate diffusion extracellular to periplasm
   D-gluconate [extracellular space] <-> D-gluconate [periplasm]

125. D-glucose diffusion extracellular to periplasm
   D-glucose [extracellular space] <-> D-glucose [periplasm]

126. D-glucose transport via PEP:Pyr PTS, periplasmatic
   D-glucose [periplasm] + Phosphoenolpyruvate [cytosol] -> D-Glucose 6-phosphate [cytosol] + Pyruvate [cytosol]

127. L-glutamate diffusion extracellular to periplasm
   L-glutamate [extracellular space] <-> L-glutamate [periplasm]

128. L-glutamate transport via ABC system, periplasmatic, EC 3.6.3.21
   ATP [cytosol] + L-glutamate [periplasm] + H2O [cytosol] -> ADP [cytosol] + L-glutamate [cytosol] + H+ [cytosol] + phosphate [cytosol]

129. L-glutamate transport via proton symport, reversible, periplasmatic
   L-glutamate [periplasm] + H+ [periplasm] <-> L-glutamate [cytosol] + H+ [cytosol]

130. Na+/glutamate symport (reversible), periplasmatic
   L-glutamate [periplasm] + Sodium [periplasm] <-> L-glutamate [cytosol] + Sodium [cytosol]

131. Glycyl-L-asparagine diffusion extracellular to periplasm
   Glycyl-L-asparagine [extracellular space] <-> Glycyl-L-asparagine [periplasm]

132. Glycyl-L-asparagine transport via ABC system, periplasmatic
   ATP [cytosol] + Glycyl-L-asparagine [periplasm] + H2O [cytosol] -> ADP [cytosol] + Glycyl-L-asparagine [cytosol] + H+ [cytosol] + phosphate [cytosol]

133. Glycyl-L-aspartate diffusion extracellular to periplasm
   Glycyl-L-aspartate [extracellular space] <-> Glycyl-L-aspartate [periplasm]

134. Glycyl-L-aspartate transport via ABC system, periplasmatic
   ATP [cytosol] + Glycyl-L-aspartate [periplasm] + H2O [cytosol] -> ADP [cytosol] + Glycyl-L-aspartate [cytosol] + H+ [cytosol] + phosphate [cytosol]

135. glycine betaine diffusion extracellular to periplasm
   glycine betaine [extracellular space] <-> glycine betaine [periplasm]

136. Glycine betaine transport via ABC system, periplasmatic
   ATP [cytosol] + glycine betaine [periplasm] + H2O [cytosol] -> ADP [cytosol] + glycine betaine [cytosol] + H+ [cytosol] + phosphate [cytosol]

137. Glycine betaine transport via proton symport, reversible, periplasmatic
   glycine betaine [periplasm] + H+ [periplasm] <-> glycine betaine [cytosol] + H+ [cytosol]

138. Gly-Cys diffusion extracellular to periplasm
   Gly-Cys [extracellular space] <-> Gly-Cys [periplasm]

139. Gly-Cys ABC transporter, periplasmatic
   ATP [cytosol] + Gly-Cys [periplasm] + H2O [cytosol] -> ADP [cytosol] + Gly-Cys [cytosol] + H+ [cytosol] + phosphate [cytosol]

140. Glycyl-L-glutamine diffusion extracellular to periplasm
   Glycyl-L-glutamine [extracellular space] <-> Glycyl-L-glutamine [periplasm]

141. Glycyl-L-glutamine transport via ABC system, periplasmatic
   ATP [cytosol] + Glycyl-L-glutamine [periplasm] + H2O [cytosol] -> ADP [cytosol] + Glycyl-L-glutamine [cytosol] + H+ [cytosol] + phosphate [cytosol]

142. Glycyl-L-glutamate diffusion extracellular to periplasm
   Glycyl-L-glutamate [extracellular space] <-> Glycyl-L-glutamate [periplasm]

143. Glycyl-L-glutamate transport via ABC system, periplasmatic
   ATP [cytosol] + Glycyl-L-glutamate [periplasm] + H2O [cytosol] -> ADP [cytosol] + Glycyl-L-glutamate [cytosol] + H+ [cytosol] + phosphate [cytosol]

144. Glycylleucine diffusion extracellular to periplasm
   Glycylleucine [extracellular space] <-> Glycylleucine [periplasm]

145. Transport of Glycylleucine by the Apical Pept1 Amino Acid Transporters, periplasmatic
   Glycylleucine [periplasm] + H+ [periplasm] -> Glycylleucine [cytosol] + H+ [cytosol]

146. Glycyl-L-methionine diffusion extracellular to periplasm
   Glycyl-L-methionine [extracellular space] <-> Glycyl-L-methionine [periplasm]

147. Glycyl-L-methionine transport via ABC system, periplasmatic
   ATP [cytosol] + Glycyl-L-methionine [periplasm] + H2O [cytosol] -> ADP [cytosol] + Glycyl-L-methionine [cytosol] + H+ [cytosol] + phosphate [cytosol]

148. Glycylphenylalanine diffusion extracellular to periplasm
   Glycylphenylalanine [extracellular space] <-> Glycylphenylalanine [periplasm]

149. Glycyl-L-phenylalanine transport via ABC system, periplasmatic
   ATP [cytosol] + Glycylphenylalanine [periplasm] + H2O [cytosol] -> ADP [cytosol] + Glycylphenylalanine [cytosol] + H+ [cytosol] + phosphate [cytosol]